A KEGG organism pathway
Organism: Shigella flexneri 2457T (serotype 2a) (Prokaryotes > Bacteria > Enterobacteria > Shigella)
Projected from a reference pathway through KEGG orthologs, so not all of it need apply to this organism.

Reaction sequence 1:
Step 1: D-Fructose 6-phosphate => D-Glucosamine 6-phosphate. L-Glutamine + D-Fructose 6-phosphate <=> L-Glutamate + D-Glucosamine 6-phosphate (R00768, EC 2.6.1.16). Catalysed by glutamine---fructose-6-phosphate transaminase (isomerizing): glmS (S3959).
Step 2: D-Glucosamine 6-phosphate => alpha-D-Glucosamine 1-phosphate. alpha-D-Glucosamine 1-phosphate <=> D-Glucosamine 6-phosphate (R02060, EC 5.4.2.10). Catalysed by phosphoglucosamine mutase: S2704, mrsA (S3434).
Step 3: alpha-D-Glucosamine 1-phosphate => N-Acetyl-alpha-D-glucosamine 1-phosphate. Acetyl-CoA + alpha-D-Glucosamine 1-phosphate <=> CoA + N-Acetyl-alpha-D-glucosamine 1-phosphate (R05332, EC 2.3.1.157). Catalysed by bifunctional UDP-N-acetylglucosamine pyrophosphorylase / glucosamine-1-phosphate N-acetyltransferase: glmU (S3958).
Step 4: N-Acetyl-alpha-D-glucosamine 1-phosphate => UDP-N-acetyl-alpha-D-glucosamine. UTP + N-Acetyl-alpha-D-glucosamine 1-phosphate <=> Diphosphate + UDP-N-acetyl-alpha-D-glucosamine (R00416, EC 2.7.7.23). Catalysed by bifunctional UDP-N-acetylglucosamine pyrophosphorylase / glucosamine-1-phosphate N-acetyltransferase: glmU.
Step 5: UDP-N-acetyl-alpha-D-glucosamine => UDP-N-acetyl-3-(1-carboxyvinyl)-D-glucosamine. Phosphoenolpyruvate + UDP-N-acetyl-alpha-D-glucosamine <=> UDP-N-acetyl-3-(1-carboxyvinyl)-D-glucosamine + Orthophosphate (R00660, EC 2.5.1.7). Catalysed by UDP-N-acetylglucosamine 1-carboxyvinyltransferase: murA (S3447).
Step 6: UDP-N-acetyl-3-(1-carboxyvinyl)-D-glucosamine => UDP-N-acetylmuramate. UDP-N-acetylmuramate + NAD+ <=> UDP-N-acetyl-3-(1-carboxyvinyl)-D-glucosamine + NADH + H+ (R03191, EC 1.3.1.98). Catalysed by UDP-N-acetylmuramate dehydrogenase: murB (S3690). Alternatively: UDP-N-acetylmuramate + NADP+ <=> UDP-N-acetyl-3-(1-carboxyvinyl)-D-glucosamine + NADPH + H+ (R03192, EC 1.3.1.98). Catalysed by UDP-N-acetylmuramate dehydrogenase: murB.

Reaction sequence 2:
Step 1: Sedoheptulose 7-phosphate <=> D-glycero-beta-D-manno-Heptose 7-phosphate (R05645, EC 5.3.1.28). Catalysed by D-sedoheptulose 7-phosphate isomerase: gmhA (S0293).
Step 2: D-glycero-beta-D-manno-Heptose 7-phosphate => D-glycero-beta-D-manno-Heptose 1,7-bisphosphate. ATP + D-glycero-beta-D-manno-Heptose 7-phosphate <=> ADP + D-glycero-beta-D-manno-Heptose 1,7-bisphosphate (R05646, EC 2.7.1.167). Catalysed by D-beta-D-heptose 7-phosphate kinase / D-beta-D-heptose 1-phosphate adenosyltransferase: S3298.
Step 3: D-glycero-beta-D-manno-Heptose 1,7-bisphosphate => D-glycero-beta-D-manno-Heptose 1-phosphate. D-glycero-beta-D-manno-Heptose 1,7-bisphosphate + H2O <=> D-glycero-beta-D-manno-Heptose 1-phosphate + Orthophosphate (R05647, EC 3.1.3.82). Catalysed by D-glycero-D-manno-heptose 1,7-bisphosphate phosphatase: yaeD (S0193).
Step 4: D-glycero-beta-D-manno-Heptose 1-phosphate => ADP-D-glycero-beta-D-manno-heptose. ATP + D-glycero-beta-D-manno-Heptose 1-phosphate <=> Diphosphate + ADP-D-glycero-beta-D-manno-heptose (R05644, EC 2.7.7.70). Catalysed by D-beta-D-heptose 7-phosphate kinase / D-beta-D-heptose 1-phosphate adenosyltransferase: S3298.
Step 5: ADP-D-glycero-beta-D-manno-heptose <=> ADP-L-glycero-beta-D-manno-heptose (R05176, EC 5.1.3.20). Catalysed by ADP-L-glycero-D-manno-heptose 6-epimerase: rfaD (S4109).

Reaction sequence 3:
Step 1: D-Ribulose 5-phosphate => D-Arabinose 5-phosphate. D-Arabinose 5-phosphate <=> D-Ribulose 5-phosphate (R01530, EC 5.3.1.13). Catalysed by arabinose-5-phosphate isomerase: yrbH (S3455).
Step 2: D-Arabinose 5-phosphate => 3-Deoxy-D-manno-octulosonate 8-phosphate. 3-Deoxy-D-manno-octulosonate 8-phosphate + Orthophosphate <=> Phosphoenolpyruvate + D-Arabinose 5-phosphate + H2O (R03254, EC 2.5.1.55). Catalysed by 2-dehydro-3-deoxyphosphooctonate aldolase (KDO 8-P synthase): kdsA (S1302).
Step 3: 3-Deoxy-D-manno-octulosonate 8-phosphate => 3-Deoxy-D-manno-octulosonate. 3-Deoxy-D-manno-octulosonate 8-phosphate + H2O <=> 3-Deoxy-D-manno-octulosonate + Orthophosphate (R03350, EC 3.1.3.45). Catalysed by 3-deoxy-D-manno-octulosonate 8-phosphate phosphatase (KDO 8-P phosphatase): yrbI (S3456).
Step 4: 3-Deoxy-D-manno-octulosonate => CMP-3-deoxy-D-manno-octulosonate. CTP + 3-Deoxy-D-manno-octulosonate <=> Diphosphate + CMP-3-deoxy-D-manno-octulosonate (R03351, EC 2.7.7.38). Catalysed by 3-deoxy-manno-octulosonate cytidylyltransferase (CMP-KDO synthetase): kdsB (S0978).

Reaction sequence 4:
Step 1: D-Glucose 1-phosphate => dTDP-glucose. dTTP + D-Glucose 1-phosphate <=> Diphosphate + dTDP-glucose (R02328, EC 2.7.7.24). Catalysed by glucose-1-phosphate thymidylyltransferase: rfbA (S2225), rffH (S3897).
Step 2: dTDP-glucose => dTDP-4-oxo-6-deoxy-D-glucose. dTDP-glucose <=> dTDP-4-oxo-6-deoxy-D-glucose + H2O (R06513, EC 4.2.1.46). Catalysed by dTDP-glucose 4,6-dehydratase: rfbB (S2227), rffG (S3898).
Step 3: dTDP-4-oxo-6-deoxy-D-glucose <=> dTDP-4-dehydro-beta-L-rhamnose (R06514, EC 5.1.3.13). Catalysed by dTDP-4-dehydrorhamnose 3,5-epimerase: rfbC (S2223).
Step 4: dTDP-4-dehydro-beta-L-rhamnose => dTDP-L-rhamnose. dTDP-L-rhamnose + NADP+ <=> dTDP-4-dehydro-beta-L-rhamnose + NADPH + H+ (R02777, EC 1.1.1.133). Catalysed by dTDP-4-dehydrorhamnose reductase: rfbD (S2226).

Reaction sequence 5:
Step 1: D-Glucose 1-phosphate => dTDP-glucose. Reaction R02328 (rfbA, rffH), as in step 1 of reaction sequence 4.
Step 2: dTDP-glucose => dTDP-4-oxo-6-deoxy-D-glucose. Reaction R06513 (rfbB, rffG), as in step 2 of reaction sequence 4.
Step 3: dTDP-4-oxo-6-deoxy-D-glucose => dTDP-4-amino-4,6-dideoxy-D-galactose. dTDP-4-amino-4,6-dideoxy-D-galactose + 2-Oxoglutarate <=> dTDP-4-oxo-6-deoxy-D-glucose + L-Glutamate (R04438, EC 2.6.1.59). Catalysed by dTDP-4-amino-4,6-dideoxygalactose transaminase: wecE (S3895).
Step 4: dTDP-4-amino-4,6-dideoxy-D-galactose => dTDP-4-acetamido-4,6-dideoxy-alpha-D-galactose. Acetyl-CoA + dTDP-4-amino-4,6-dideoxy-D-galactose <=> CoA + dTDP-4-acetamido-4,6-dideoxy-alpha-D-galactose (R10142, EC 2.3.1.210). Catalysed by dTDP-4-amino-4,6-dideoxy-D-galactose acyltransferase: wecD (S3896).

Reaction sequence 6:
Step 1: alpha-D-Glucose => alpha-D-Glucose 6-phosphate. ATP + alpha-D-Glucose <=> ADP + alpha-D-Glucose 6-phosphate (R01786, EC 2.7.1.2). Catalysed by glucokinase: glk (S2593).
Step 2: alpha-D-Glucose 6-phosphate => D-Glucose 1-phosphate. D-Glucose 1-phosphate <=> alpha-D-Glucose 6-phosphate (R00959, EC 5.4.2.2). Catalysed by phosphoglucomutase: pgm (S0616).
Step 3: D-Glucose 1-phosphate => UDP-glucose. UTP + D-Glucose 1-phosphate <=> Diphosphate + UDP-glucose (R00289, EC 2.7.7.9). Catalysed by UTP--glucose-1-phosphate uridylyltransferase: galU (S1322), galF (S2228).

Reaction sequence 7:
Step 1: D-Fructose 6-phosphate <=> D-Mannose 6-phosphate. D-Mannose 6-phosphate <=> D-Fructose 6-phosphate (R00772, EC 5.3.1.8). Catalysed by mannose-6-phosphate isomerase: manA (S1767).
Step 2: D-Mannose 6-phosphate <=> D-Mannose 1-phosphate (R01818, EC 5.4.2.8). Catalysed by phosphomannomutase: cpsG (S2234).
Step 3: D-Mannose 1-phosphate => GDP-mannose. GTP + D-Mannose 1-phosphate <=> Diphosphate + GDP-mannose (R00885, EC 2.7.7.13). Catalysed by mannose-1-phosphate guanylyltransferase: cpsB (S2235).

Reaction sequence 8:
Step 1: alpha-D-Galactose => alpha-D-Galactose 1-phosphate. ATP + alpha-D-Galactose <=> ADP + alpha-D-Galactose 1-phosphate (R01092, EC 2.7.1.6). Catalysed by galactokinase: galK (S0555).
Step 2: alpha-D-Galactose 1-phosphate => UDP-alpha-D-galactose. UDP-glucose + alpha-D-Galactose 1-phosphate <=> D-Glucose 1-phosphate + UDP-alpha-D-galactose (R00955, EC 2.7.7.12). Catalysed by UDPglucose--hexose-1-phosphate uridylyltransferase: galT (S0554).

Reaction sequence 9:
Step 1: GDP-mannose => GDP-4-dehydro-6-deoxy-D-mannose. GDP-mannose <=> GDP-4-dehydro-6-deoxy-D-mannose + H2O (R00888, EC 4.2.1.47). Catalysed by GDPmannose 4,6-dehydratase: gmd (S2239).
Step 2: GDP-4-dehydro-6-deoxy-D-mannose => GDP-L-fucose. GDP-L-fucose + NADP+ <=> GDP-4-dehydro-6-deoxy-D-mannose + NADPH + H+ (R05692, EC 1.1.1.271). Catalysed by GDP-L-fucose synthase: wcaG (S2238).

Reaction sequence 10:
Step 1: UDP-N-acetyl-alpha-D-glucosamine <=> UDP-N-acetyl-D-mannosamine (R00420, EC 5.1.3.14). Catalysed by UDP-N-acetylglucosamine 2-epimerase (non-hydrolysing): wecB (S3900).
Step 2: UDP-N-acetyl-D-mannosamine => UDP-N-acetyl-D-mannosaminouronate. UDP-N-acetyl-D-mannosamine + 2 NAD+ + H2O <=> UDP-N-acetyl-D-mannosaminouronate + 2 NADH + 2 H+ (R03317, EC 1.1.1.336). Catalysed by UDP-N-acetyl-D-mannosaminuronic acid dehydrogenase: wecC (S3899).

Reaction sequence 11 (genes listed for only part of it):
Step 1: UDP-glucose => UDP-glucuronate. Reaction R00286. No gene is listed for this step.
Step 2: UDP-glucuronate => UDP-L-Ara4O. UDP-glucuronate + NAD+ <=> UDP-L-Ara4O + CO2 + NADH + H+ (R07658, EC 1.1.1.305). Catalysed by UDP-4-amino-4-deoxy-L-arabinose formyltransferase / UDP-glucuronic acid dehydrogenase (UDP-4-keto-hexauronic acid decarboxylating): ybfG (S2467).
Step 3: UDP-L-Ara4O => UDP-L-Ara4N. UDP-L-Ara4O + L-Glutamate <=> UDP-L-Ara4N + 2-Oxoglutarate (R07659, EC 2.6.1.87). Catalysed by UDP-4-amino-4-deoxy-L-arabinose-oxoglutarate aminotransferase: S2465.
Step 4: UDP-L-Ara4N => UDP-L-Ara4FN. 10-Formyltetrahydrofolate + UDP-L-Ara4N <=> Tetrahydrofolate + UDP-L-Ara4FN (R07660, EC 2.1.2.13). Catalysed by UDP-4-amino-4-deoxy-L-arabinose formyltransferase / UDP-glucuronic acid dehydrogenase (UDP-4-keto-hexauronic acid decarboxylating): ybfG.
Step 5: UDP-L-Ara4FN => Undecaprenyl phosphate alpha-L-Ara4FN. UDP-L-Ara4FN + di-trans,poly-cis-Undecaprenyl phosphate <=> Undecaprenyl phosphate alpha-L-Ara4FN + UDP (R07661, EC 2.4.2.53). Catalysed by undecaprenyl-phosphate 4-deoxy-4-formamido-L-arabinose transferase: S2466.
Step 6: Undecaprenyl phosphate alpha-L-Ara4FN => Undecaprenyl phosphate alpha-L-Ara4N. Undecaprenyl phosphate alpha-L-Ara4FN + H2O <=> Undecaprenyl phosphate alpha-L-Ara4N + Formate (R07662, EC 3.5.1.-). Catalysed by undecaprenyl phosphate-alpha-L-ara4FN deformylase: S2468.

Reaction sequence 12 (genes listed for only part of it):
Step 1: Sedoheptulose 7-phosphate <=> D-glycero-alpha-D-manno-Heptose 7-phosphate (R09769, EC 5.3.1.28). Catalysed by D-sedoheptulose 7-phosphate isomerase: gmhA.
Step 2: D-glycero-alpha-D-manno-Heptose 7-phosphate => D-glycero-alpha-D-manno-Heptose 1,7-bisphosphate. Reaction R09770. No gene is listed for this step.
Step 3: D-glycero-alpha-D-manno-Heptose 1,7-bisphosphate => D-glycero-alpha-D-manno-Heptose 1-phosphate. D-glycero-alpha-D-manno-Heptose 1,7-bisphosphate + H2O <=> D-glycero-alpha-D-manno-Heptose 1-phosphate + Orthophosphate (R09771, EC 3.1.3.83). Catalysed by D-glycero-D-manno-heptose 1,7-bisphosphate phosphatase: yaeD.
Step 4: D-glycero-alpha-D-manno-Heptose 1-phosphate => GDP-D-glycero-alpha-D-manno-heptose. Reaction R09772. No gene is listed for this step.

Further reactions:
1,6-Anhydro-N-acetyl-beta-muramate => N-Acetylmuramic acid 6-phosphate. ATP + 1,6-Anhydro-N-acetyl-beta-muramate + H2O <=> ADP + N-Acetylmuramic acid 6-phosphate (R12755, EC 2.7.1.170). Catalysed by anhydro-N-acetylmuramic acid kinase: S1799.
N-Acetyl-D-glucosamine => N-Acetyl-D-glucosamine 6-phosphate. ATP + N-Acetyl-D-glucosamine <=> ADP + N-Acetyl-D-glucosamine 6-phosphate (R01201, EC 2.7.1.59). Catalysed by N-acetylglucosamine kinase: ycfX (S1203).
UDP-glucose <=> UDP-alpha-D-galactose (R00291, EC 5.1.3.2). Catalysed by UDP-glucose 4-epimerase: galE (S0553).
D-Glucose 1-phosphate => ADP-glucose. ATP + D-Glucose 1-phosphate <=> Diphosphate + ADP-glucose (R00948, EC 2.7.7.27). Catalysed by glucose-1-phosphate adenylyltransferase: glgC (S4310).
alpha-D-Glucose 6-phosphate <=> D-Fructose 6-phosphate (R13199, EC 5.3.1.9). Catalysed by glucose-6-phosphate isomerase: pgi (S3551).
D-Fructose => D-Fructose 6-phosphate. ATP + D-Fructose <=> ADP + D-Fructose 6-phosphate (R00760, EC 2.7.1.4). Catalysed by fructokinase: yajF (S0338).

Name of this pathway: Biosynthesis of nucleotide sugars - Shigella flexneri 2457T (serotype 2a)
KEGG pathway sfx01250
Class: Pathway map

Modules complete in this genome:
CMP-KDO biosynthesis, ribulose-5P => CMP-KDO (M00063)
ADP-LDmanHep biosynthesis, sedoheptulose-7P => ADP-LDmanHep (M00064)
UDP-Glc biosynthesis, Glc => UDP-Glc (M00549)
UDP-Gal biosynthesis, Gal => UDP-Gal (M00554)
dTDP-L-Rha biosynthesis, Glc-1P => dTDP-L-Rha (M00793)
UDP-GlcNAc biosynthesis, prokaryotes, Fru-6P => UDP-GlcNAc (M00909)
UDP-MurNAc biosynthesis, Fru-6P => UDP-MurNAc (M00995)
GDP-L-Fuc biosynthesis, GDP-Man => GDP-L-Fuc (M01016)
UDP-ManNAcA biosynthesis, UDP-GlcNAc => UDP-ManNAcA (M01014)
dTDP-D-Fuc4NAc biosynthesis, Glc-1P => dTDP-D-Fuc4NAc (M01025)
GDP-Man biosynthesis, Fru-6P => GDP-Man (M01000)
